Glycolysis/gluconeogenesis in Enterococcus faecium E1636
Subsystem of AGORA2 Enterococcus faecium E1636, a genome-scale metabolic model of Enterococcus faecium E1636, version 2.01. It holds 31 reactions and 80 genes.

reaction | equation | compartment | EC | gene rule | PMID
6PHBG: 6-phospho-beta-glucosidase | H2O + Salicin 6-phosphate -> 2-(Hydroxymethyl)phenol + D-Glucose 6-phosphate | cytosol | 3.2.1.86 | WP_002299462.1 or EFME1636_RS08900 or EFME1636_RS09735 or WP_002298167.1 or EFME1636_RS08525 or WP_002297943.1 or EFME1636_RS17315 or EFME1636_RS12225 or WP_002300024.1 or EFME1636_RS14805 or EFME1636_RS14800 or EFME1636_RS13520 or WP_002299981.1 or WP_002299463.1 or WP_002289584.1 or E6A31_RS02535 [WP_002298389.1] or EFME1636_RS17445 or WP_002291139.1 | -
G6PI: alpha-D-Glucose 6-phosphate ketol-isomerase | D-Glucose 6-phosphate <-> beta-D-glucose 6-phosphate | cytosol | 5.3.1.9 | E6A31_RS08105 [WP_002288574.1] or EFME1636_RS05655 | -
G6PI3: beta-D-Glucose 6-phosphate ketol-isomerase | beta-D-glucose 6-phosphate <-> D-Fructose 6-phosphate | cytosol | 5.3.1.9 | E6A31_RS08105 [WP_002288574.1] or EFME1636_RS05655 | -
PFK: Phosphofructokinase | ATP + D-Fructose 6-phosphate -> ADP + D-Fructose 1,6-bisphosphate + H+ | cytosol | 2.7.1.11 | 544875.4.1056_22.peg | -
FBA: Fructose-Bisphosphate Aldolase | D-Fructose 1,6-bisphosphate <-> Dihydroxyacetone phosphate + Glyceraldehyde 3-phosphate | cytosol | 4.1.2.13 | 544875.4.1749_5.peg or 544875.4.2385_5.peg | -
TPI: Triose-Phosphate Isomerase | Dihydroxyacetone phosphate <-> Glyceraldehyde 3-phosphate | cytosol | 5.3.1.1 | 544875.4.441_45.peg | -
GAPD: Glyceraldehyde-3-Phosphate Dehydrogenase | Glyceraldehyde 3-phosphate + NAD+ + phosphate <-> 3-Phospho-D-glyceroyl phosphate + H+ + NADH | cytosol | 1.2.1.12, 1.2.1.59 | 544875.4.164_11.peg or 544875.4.443_11.peg | -
DPGM: Diphosphoglyceromutase | 3-Phospho-D-glyceroyl phosphate <-> 2,3-bisphosphonato-D-glycerate(5-) + H+ | cytosol | 5.4.2.4 | WP_002286679.1 or EFME1636_RS04185 or EFME1636_RS14975 | -
PGK: Phosphoglycerate Kinase | 3-Phospho-D-glycerate + ATP <-> 3-Phospho-D-glyceroyl phosphate + ADP | cytosol | 2.7.2.3 | 544875.4.442_30.peg | -
FBP: Fructose-Bisphosphatase | D-Fructose 1,6-bisphosphate + H2O -> D-Fructose 6-phosphate + phosphate | cytosol | 3.1.3.11 | 544875.4.470_9.peg | -
PGI: Glucose-6-Phosphate Isomerase | D-Glucose 6-phosphate <-> D-Fructose 6-phosphate | cytosol | 5.3.1.9 | 544875.4.329_27.peg | -
PGMT2: phosphoglucomutase | beta D-Glucose 1-phosphate <-> beta-D-glucose 6-phosphate | cytosol | 5.4.2.2 | (EFME1636_RS17245 or WP_002318024.1 or EFME1636_RS04500 or EFME1636_RS17595 or pgmB [WP_002286375.1] or EFME1636_RS12305 or EFME1636_RS04055) or (pgmB [WP_002286375.1] or EFME1636_RS17595 or EFME1636_RS04500 or WP_002318024.1 or EFME1636_RS17245 or EFME1636_RS04055 or EFME1636_RS12305) | -
PGMT: Phosphoglucomutase | D-Glucose 1-phosphate <-> D-Glucose 6-phosphate | cytosol | 5.4.2.2, 5.4.2.5, 5.4.2.8 | (WP_002300335.1 or WP_002299465.1 or EFME1636_RS14815 or WP_002299498.1) or (pgmB [WP_002286375.1] or EFME1636_RS17595 or WP_002318024.1 or EFME1636_RS04500 or EFME1636_RS17245 or EFME1636_RS04055 or EFME1636_RS12305) | -
6PHBG2: Salicin 6 phosphate glucohydrolase | H2O + Salicin 6-phosphate -> 2-(Hydroxymethyl)phenol + beta-D-glucose 6-phosphate | cytosol | 3.2.1.86 | (EFME1636_RS17315 or WP_002300024.1 or EFME1636_RS12225 or EFME1636_RS14805 or EFME1636_RS14800 or WP_002289584.1 or WP_002299463.1 or WP_002299981.1 or EFME1636_RS13520 or E6A31_RS02535 [WP_002298389.1] or EFME1636_RS17445 or WP_002291139.1 or EFME1636_RS08900 or WP_002299462.1 or EFME1636_RS08525 or WP_002298167.1 or EFME1636_RS09735 or WP_002297943.1) or (EFME1636_RS12225 or WP_002300024.1 or EFME1636_RS17315 or WP_002299463.1 or WP_002289584.1 or WP_002299981.1 or EFME1636_RS13520 or EFME1636_RS14800 or EFME1636_RS14805 or E6A31_RS02535 [WP_002298389.1] or WP_002291139.1 or EFME1636_RS17445 or EFME1636_RS08900 or WP_002299462.1 or EFME1636_RS08525 or WP_002298167.1 or EFME1636_RS09735 or WP_002297943.1) | -
AB6PGH: Arbutin 6-phosphate glucohydrolase | Arbutin 6-phosphate + H2O -> D-Glucose 6-phosphate + Hydroquinone | cytosol | 3.2.1.86 | E6A31_RS02535 [WP_002298389.1] or EFME1636_RS17445 or WP_002291139.1 or EFME1636_RS17315 or EFME1636_RS12225 or WP_002300024.1 or EFME1636_RS14805 or EFME1636_RS14800 or WP_002299981.1 or EFME1636_RS13520 or WP_002289584.1 or WP_002299463.1 or EFME1636_RS09735 or EFME1636_RS08525 or WP_002298167.1 or WP_002297943.1 or WP_002299462.1 or EFME1636_RS08900 | -
AB6PGH2: Arbutin 6-phosphate glucohydrolase | Arbutin 6-phosphate + H2O -> beta-D-glucose 6-phosphate + Hydroquinone | cytosol | 3.2.1.86 | (EFME1636_RS09735 or EFME1636_RS08525 or WP_002298167.1 or WP_002297943.1 or WP_002299462.1 or EFME1636_RS08900 or E6A31_RS02535 [WP_002298389.1] or EFME1636_RS17445 or WP_002291139.1 or EFME1636_RS17315 or EFME1636_RS12225 or WP_002300024.1 or EFME1636_RS14805 or EFME1636_RS14800 or EFME1636_RS13520 or WP_002299981.1 or WP_002299463.1 or WP_002289584.1) or (EFME1636_RS17315 or WP_002300024.1 or EFME1636_RS12225 or EFME1636_RS14805 or EFME1636_RS14800 or WP_002299463.1 or WP_002289584.1 or WP_002299981.1 or EFME1636_RS13520 or E6A31_RS02535 [WP_002298389.1] or EFME1636_RS17445 or WP_002291139.1 or EFME1636_RS08900 or WP_002299462.1 or WP_002298167.1 or EFME1636_RS08525 or EFME1636_RS09735 or WP_002297943.1) | -
ACS: Acetyl Coenzyme A Synthetase | Acetate + ATP + CoA -> Acetyl-CoA + AMP + Diphosphate | cytosol | 6.2.1.1 | - | -
PDHbr: pyruvate dehydrogenase (dihydrolipoamide) reversible | S-Acetyldihydrolipoamide + CoA <-> Acetyl-CoA + dihydrolipoamide | cytosol | 2.3.1.12 | EFME1636_RS12970 | -
PDHc: pyruvate dehydrogenase (dihydrolipoamide dehydrogenase) | dihydrolipoamide + NAD+ -> H+ + lipoamide + NADH | cytosol | 1.8.1.4 | WP_002317777.1 or EFME1636_RS12965 or EFME1636_RS04200 | -
AHPPM: alpha-D-Hexose 1-phosphate 1,6-phosphomutase | alpha-D-Hexose 1-phosphate <-> alpha-D-Hexose 6-phosphate | cytosol | - | EFME1636_RS04500 or WP_002318024.1 or EFME1636_RS17245 or pgmB [WP_002286375.1] or EFME1636_RS17595 or EFME1636_RS04055 or EFME1636_RS12305 | -
ALCD2x: alcohol dehydrogenase (ethanol) | Ethanol + NAD+ <-> Acetaldehyde + H+ + NADH | cytosol | 1.1.1.1, 1.1.1.71 | (EFME1636_RS15920 or WP_002299903.1 or WP_002298358.1 or EFME1636_RS09485 or E6A31_RS13330 [WP_002288131.1]) or (EFME1636_RS15920 or EFME1636_RS09485 or WP_002298358.1 or E6A31_RS13330 [WP_002288131.1] or WP_002299903.1) | -
BGLA1: 6-phospho-beta-glucosidase | 6-Phospho-beta-D-glucosyl-(1,4)-D-glucose + H2O -> D-Glucose 6-phosphate + D-glucose | cytosol | 3.2.1.86 | (WP_002298167.1 or EFME1636_RS08525 or EFME1636_RS09735 or WP_002297943.1 or EFME1636_RS08900 or WP_002299462.1 or E6A31_RS02535 [WP_002298389.1] or EFME1636_RS17445 or WP_002291139.1 or EFME1636_RS17315 or EFME1636_RS12225 or WP_002300024.1 or EFME1636_RS14805 or EFME1636_RS14800 or WP_002299463.1 or WP_002289584.1 or WP_002299981.1 or EFME1636_RS13520) or (EFME1636_RS14805 or EFME1636_RS14800 or WP_002289584.1 or WP_002299463.1 or WP_002299981.1 or EFME1636_RS13520 or EFME1636_RS17315 or WP_002300024.1 or EFME1636_RS12225 or EFME1636_RS17445 or WP_002291139.1 or E6A31_RS02535 [WP_002298389.1] or EFME1636_RS08900 or WP_002299462.1 or WP_002297943.1 or WP_002298167.1 or EFME1636_RS08525 or EFME1636_RS09735) | -
GALM1r: aldose 1-epimerase (glucose), reversible | beta D-glucose <-> D-glucose | cytosol | 5.1.3.3 | EFME1636_RS07175 or EFME1636_RS11260 or EFME1636_RS04505 or WP_002298108.1 | -
HEX1: Hexokinase (D-Glucose:ATP) | ATP + D-glucose -> ADP + D-Glucose 6-phosphate + H+ | cytosol | 2.7.1.1, 2.7.1.2 | WP_002288462.1 or EFME1636_RS05535 | -
ENO: Enolase | D-Glycerate 2-phosphate <-> H2O + Phosphoenolpyruvate | cytosol | 4.2.1.11 | 544875.4.440_3.peg | -
PYK: Pyruvate Kinase | ADP + H+ + Phosphoenolpyruvate -> ATP + Pyruvate | cytosol | 2.7.1.40 | 544875.4.1057_36.peg | -
LDH_L: L-Lactate Dehydrogenase | L-lactate + NAD+ <-> H+ + NADH + Pyruvate | cytosol | 1.1.1.27 | (E6A31_RS06465 [WP_002289717.1] or E6A31_RS12500 [WP_002287399.1] or EFME1636_RS08595 or EFME1636_RS06910) or (EFME1636_RS08595 or EFME1636_RS06910 or E6A31_RS12500 [WP_002287399.1] or E6A31_RS06465 [WP_002289717.1]) | -
FRUK: fructose-1-phosphate kinase | ATP + D-Fructose 1-phosphate -> ADP + D-Fructose 1,6-bisphosphate + H+ | cytosol | 2.7.1.56 | ((WP_002297537.1 or EFME1636_RS05200 or EFME1636_RS07435) and (EFME1636_RS07435 or WP_002297935.1)) or (E6A31_RS02120 [WP_002286858.1] or EFME1636_RS07170) | -
HEXb: ATPD-glucose 6-phosphotransferase | ATP + beta D-glucose -> ADP + beta-D-glucose 6-phosphate + H+ | cytosol | 2.7.1.1 | WP_002288462.1 or EFME1636_RS05535 | -
PFK_2: Phosphofructokinase | ATP + D-Tagatose 6-phosphate -> ADP + H+ + D-Tagatose 1,6-biphosphate | cytosol | 2.7.1.11 | ((EFME1636_RS05200 or WP_002297537.1 or EFME1636_RS07435) and (EFME1636_RS07435 or WP_002297935.1)) or (pfkA [WP_002304759.1] or EFME1636_RS09175) or (EFME1636_RS17290 or E6A31_RS02690 [WP_002293834.1] or EFME1636_RS10250 or EFME1636_RS09375) or ispE [WP_002296028.1] or (E6A31_RS02120 [WP_002286858.1] or EFME1636_RS07170) | -
PGM: Phosphoglycerate Mutase | D-Glycerate 2-phosphate <-> 3-Phospho-D-glycerate | cytosol | 5.4.2.1, 5.4.2.11, 5.4.2.12 | 544875.4.1401_33.peg or 544875.4.1628_33.peg or 544875.4.2625_33.peg | -